Lactobacillus plantarum strain GB-LP1 (Tjmoutinho/Lactobacillus): Glycolysis / Gluconeogenesis
Organism: Lactiplantibacillus plantarum
22 reactions and 38 genes.
The model file names no subsystems; reactions are grouped by the subsystem or pathway that their identifiers have in BiGG, VMH, KEGG or MetaCyc, so a group may be only a fragment of its pathway.

- ATP + Oxaloacetate => ADP + CO2 + Phosphoenolpyruvate in the cytosol. ATP:oxaloacetate carboxy-lyase (transphosphorylating;phosphoenolpyruvate-forming) (EC 4.1.1.49), encoded by 1590_._551_._peg_._2831.
- Oxaloacetate + ITP <=> CO2 + Phosphoenolpyruvate + IDP in the cytosol. ITP:oxaloacetate carboxy-lyase (adding ITP; phosphoenolpyruvate-forming) (EC 4.1.1.32), encoded by 1590_._551_._peg_._1295.
- ATP + Pyruvate <=> ADP + Phosphoenolpyruvate + H+ in the cytosol. ATP:pyruvate 2-O-phosphotransferase (EC 2.7.1.40), encoded by 1590_._551_._peg_._1564.
- 2-Phospho-D-glycerate <=> H2O + Phosphoenolpyruvate in the cytosol. 2-phospho-D-glycerate hydro-lyase (phosphoenolpyruvate-forming) (EC 4.2.1.11), encoded by 1590_._551_._peg_._1585 or 1590_._551_._peg_._618.
- H2O + Salicin-6P => beta-D-Glucose 6-phosphate + Saligenin in the cytosol. Salicin 6-phosphate glucohydrolase (EC 3.2.1.86), encoded by (1590_._551_._peg_._1103 or 1590_._551_._peg_._2281 or 1590_._551_._peg_._2282 or 1590_._551_._peg_._2478 or 1590_._551_._peg_._2603 or 1590_._551_._peg_._364 or 1590_._551_._peg_._720) or (1590_._551_._peg_._1103 or 1590_._551_._peg_._2281 or 1590_._551_._peg_._2282 or 1590_._551_._peg_._2478 or 1590_._551_._peg_._2603 or 1590_._551_._peg_._364 or 1590_._551_._peg_._720).
- beta-D-Glucose 6-phosphate <=> D-fructose-6-phosphate in the cytosol. beta-D-Glucose 6-phosphate ketol-isomerase (EC 5.3.1.9), encoded by 1590_._551_._peg_._2042.
- ATP + beta-D-Glucose <=> ADP + H+ + beta-D-Glucose 6-phosphate in the cytosol. ATP:beta-D-glucose 6-phosphotransferase (EC 2.7.1.1, 2.7.1.2), encoded by 1590_._551_._peg_._1258.
- D-glucose-6-phosphate <=> beta-D-Glucose 6-phosphate in the cytosol. alpha-D-Glucose 6-phosphate ketol-isomerase (EC 5.1.3.15, 5.3.1.9), encoded by 1590_._551_._peg_._2042.
- NAD + Phosphate + Glyceraldehyde3-phosphate <=> NADH + H+ + 1,3-Bisphospho-D-glycerate in the cytosol. D-Glyceraldehyde-3-phosphate:NAD+ oxidoreductase(phosphorylating) (EC 1.2.1.12, 1.2.1.59), encoded by 1590_._551_._peg_._615.
- ATP + 3-Phosphoglycerate <=> ADP + 1,3-Bisphospho-D-glycerate in the cytosol. ATP:3-phospho-D-glycerate 1-phosphotransferase (EC 2.7.2.3), encoded by 1590_._551_._peg_._616.
- Oxaloacetate + GTP => CO2 + GDP + Phosphoenolpyruvate in the cytosol. GTP:oxaloacetate carboxy-lyase (adding GTP;phosphoenolpyruvate-forming) (EC 4.1.1.32), encoded by 1590_._551_._peg_._1295.
- NAD + L-Lactate <=> NADH + Pyruvate + H+ in the cytosol. (S)-Lactate:NAD+ oxidoreductase (EC 1.1.1.27), encoded by (1590_._551_._peg_._1961 or 1590_._551_._peg_._303 or 1590_._551_._peg_._431 or 1590_._551_._peg_._897 or 1590_._551_._peg_._982) or (1590_._551_._peg_._1961 or 1590_._551_._peg_._303 or 1590_._551_._peg_._431 or 1590_._551_._peg_._897 or 1590_._551_._peg_._982).
- Pyruvate + TPP + H+ => CO2 + 2-Hydroxyethyl-ThPP in the cytosol. pyruvate:thiamin diphosphate acetaldehydetransferase (decarboxylating) (EC 1.2.4.1, 2.2.1.6, 4.1.1.1), encoded by 1590_._551_._peg_._821 or (1590_._551_._peg_._1792 and 1590_._551_._peg_._1793).
- Lipoamide + 2-Hydroxyethyl-ThPP <=> TPP + S-Acetyldihydrolipoamide in the cytosol. 2-(alpha-Hydroxyethyl)thiamine diphosphate:lipoamide (EC 1.2.4.1), encoded by 1590_._551_._peg_._1792 and 1590_._551_._peg_._1793.
- Acetyl-CoA + Dihydrolipoamide <=> CoA + S-Acetyldihydrolipoamide in the cytosol. acetyl-CoA:enzyme N6-(dihydrolipoyl)lysine S-acetyltransferase (EC 2.3.1.12), encoded by 1590_._551_._peg_._1791.
- Glyceraldehyde3-phosphate <=> Glycerone-phosphate in the cytosol. D-glyceraldehyde-3-phosphate aldose-ketose-isomerase (EC 5.3.1.1), encoded by 1590_._551_._peg_._617.
- H2O + Arbutin-6P => Quinol + beta-D-Glucose 6-phosphate in the cytosol. Arbutin 6-phosphate glucohydrolase (EC 3.2.1.86), encoded by (1590_._551_._peg_._1103 or 1590_._551_._peg_._2281 or 1590_._551_._peg_._2282 or 1590_._551_._peg_._2478 or 1590_._551_._peg_._2603 or 1590_._551_._peg_._364 or 1590_._551_._peg_._720) or (1590_._551_._peg_._1103 or 1590_._551_._peg_._2281 or 1590_._551_._peg_._2282 or 1590_._551_._peg_._2478 or 1590_._551_._peg_._2603 or 1590_._551_._peg_._364 or 1590_._551_._peg_._720).
- 2-Phospho-D-glycerate <=> 3-Phosphoglycerate in the cytosol. 2-Phospho-D-glycerate 2,3-phosphomutase (EC 5.4.2.1, 5.4.2.11, 5.4.2.12), encoded by 1590_._551_._peg_._2618 or 1590_._551_._peg_._498.
- NAD + Ethanol <=> NADH + H+ + Acetaldehyde in the cytosol. Ethanol:NAD+ oxidoreductase (EC 1.1.1.1, 1.1.1.71), encoded by (1590_._551_._peg_._1356 or 1590_._551_._peg_._2362 or 1590_._551_._peg_._2530 or 1590_._551_._peg_._279 or 1590_._551_._peg_._2949) or (1590_._551_._peg_._1356 or 1590_._551_._peg_._2362 or 1590_._551_._peg_._2530 or 1590_._551_._peg_._279 or 1590_._551_._peg_._2949).
- H2O + NAD + Acetaldehyde => NADH + Acetate + 2 H+ in the cytosol. Acetaldehyde:NAD+ oxidoreductase (EC 1.2.1.3, 1.2.1.5), encoded by 1590_._551_._peg_._40.
- Glucose-1-phosphate <=> D-glucose-6-phosphate in the cytosol. alpha-D-Glucose 1-phosphate 1,6-phosphomutase (EC 5.4.2.2, 5.4.2.5), encoded by 1590_._551_._peg_._594 or (1590_._551_._peg_._26 or 1590_._551_._peg_._56).
- D-Glucose <=> beta-D-Glucose in the cytosol. D-glucose 1-epimerase (EC 5.1.3.3), encoded by 1590_._551_._peg_._2894.